Phenylpropanoid biosynthesis in Limosilactobacillus reuteri
Subsystem of Lactobacillus reuteri strain 103v (Tjmoutinho/Lactobacillus), a genome-scale metabolic model of Limosilactobacillus reuteri. It holds 4 reactions and 1 gene.
The model file names no subsystems; reactions are grouped by the subsystem or pathway that their identifiers have in BiGG, VMH, KEGG or MetaCyc, so a group may be only a fragment of its pathway.

reaction | equation | compartment | EC | gene rule | PMID
sinapoyl aldehyde:NAD oxidoreductase | H2O + NAD + Sinapaldehyde <-> NADH + 2 H+ + Sinapate | cytosol | 1.2.1.68 | 1598_._344_._peg_._158 | -
sinapoyl aldehyde:NADP oxidoreductase | H2O + NADP + Sinapaldehyde <-> NADPH + 2 H+ + Sinapate | cytosol | 1.2.1.68 | 1598_._344_._peg_._158 | -
Coniferyl aldehyde:NAD oxidoreductase | H2O + NAD + Ferulaldehyde <-> NADH + 2 H+ + Ferulate | cytosol | 1.2.1.68 | 1598_._344_._peg_._158 | -
Coniferyl aldehyde:NADP oxidoreductase | H2O + NADP + Ferulaldehyde <-> NADPH + 2 H+ + Ferulate | cytosol | 1.2.1.68 | 1598_._344_._peg_._158 | -